Pentose phosphate pathway in Mycoplasma haemofelis (strain Ohio2)
Subsystem of Path2Models BMID000000142144, a genome-scale metabolic model of Mycoplasma haemofelis (strain Ohio2). It holds 7 reactions and 4 genes.
The model assigns no subsystems; reactions are grouped by the KEGG pathway of their KEGG reaction, so a group may be only a fragment of its pathway. Arrows are two-way because the pipeline did not curate directions.

- D-fructofuranose 1,6-bisphosphate(4-) <=> D-glyceraldehyde 3-phosphate + glycerone phosphate in the intracellular. D-fructose-1,6-bisphosphate D-glyceraldehyde-3-phosphate-lyase (glycerone-phosphate-forming) (EC 4.1.2.13), encoded by MHF_0052.
- H(+) + D-fructofuranose 1,6-bisphosphate(4-) + ADP <=> ATP + beta-D-fructofuranose 6-phosphate(2-) in the intracellular. ATP:D-fructose-6-phosphate 1-phosphotransferase (EC 2.7.1.11), encoded by MHF_1544.
- beta-D-fructofuranose 6-phosphate(2-) <=> alpha-D-glucose 6-phosphate(2-) in the intracellular. alpha-D-Glucose 6-phosphate ketol-isomerase (EC 5.3.1.9), encoded by MHF_0011.
- alpha-D-glucose 6-phosphate(2-) <=> beta-D-glucose 6-phosphate(2-) in the intracellular. alpha-D-Glucose 6-phosphate ketol-isomerase (EC 5.1.3.15, 5.3.1.9), encoded by MHF_0011.
- H2O + D-fructofuranose 1,6-bisphosphate(4-) <=> beta-D-fructofuranose 6-phosphate(2-) + phosphate in the intracellular. D-Fructose-1,6-bisphosphate 1-phosphohydrolase (EC 3.1.3.11), encoded by MHF_1544.
- H(+) + AMP + D-fructofuranose 1,6-bisphosphate(4-) <=> ADP + beta-D-fructofuranose 6-phosphate(2-) in the intracellular. ADP:D-fructose-6-phosphate 1-phosphotransferase (EC 2.7.1.146), encoded by MHF_1544.
- H(+) + AMP + 5-phosphoribosyl diphosphate <=> ATP + D-ribose 5-phosphate in the intracellular. ATP:D-ribose-5-phosphate diphosphotransferase (EC 2.7.6.1), encoded by MHF_0013.